Pathway: Biosynthesis of cofactors - Sporosarcina ureae
KEGG pathway sure01240
Organism: Sporosarcina ureae (Prokaryotes > Bacteria > Bacilli > Sporosarcina)
Derived from the reference map by orthology, which does not show that the pathway is active here.
Only part of this genome's gene assignments is listed here.
Class: Pathway map

## Tetrahydrofolate biosynthesis, GTP => THF (module M00126, complete in this genome)
Step 1: GTP => Formamidopyrimidine nucleoside triphosphate. GTP + H2O <=> Formamidopyrimidine nucleoside triphosphate (R00428, EC 3.5.4.16). Catalysed by GTP cyclohydrolase IA: SporoP32a_15745.
Step 2: Formamidopyrimidine nucleoside triphosphate => 2,5-Diaminopyrimidine nucleoside triphosphate. Formamidopyrimidine nucleoside triphosphate + H2O <=> 2,5-Diaminopyrimidine nucleoside triphosphate + Formate (R05046, EC 3.5.4.16). Catalysed by GTP cyclohydrolase IA: SporoP32a_15745.
Step 3: 2,5-Diaminopyrimidine nucleoside triphosphate <=> 2,5-Diamino-6-(5'-triphosphoryl-3',4'-trihydroxy-2'-oxopentyl)-amino-4-oxopyrimidine (R05048, EC 3.5.4.16). Catalysed by GTP cyclohydrolase IA: SporoP32a_15745.
Step 4: 2,5-Diamino-6-(5'-triphosphoryl-3',4'-trihydroxy-2'-oxopentyl)-amino-4-oxopyrimidine => 7,8-Dihydroneopterin 3'-triphosphate. 7,8-Dihydroneopterin 3'-triphosphate + H2O <=> 2,5-Diamino-6-(5'-triphosphoryl-3',4'-trihydroxy-2'-oxopentyl)-amino-4-oxopyrimidine (R04639, EC 3.5.4.16). Catalysed by GTP cyclohydrolase IA: SporoP32a_15745.
Step 5: 7,8-Dihydroneopterin 3'-triphosphate => Dihydroneopterin phosphate. Reaction R04638.
Step 6: Dihydroneopterin phosphate => 7,8-Dihydroneopterin. Reaction R04621.
* Alternative to steps 5-6: 7,8-Dihydroneopterin 3'-triphosphate => 7,8-Dihydroneopterin. 7,8-Dihydroneopterin 3'-triphosphate + 3 H2O <=> 7,8-Dihydroneopterin + 3 Orthophosphate (R04620, EC 3.1.3.1). Catalysed by alkaline phosphatase: SporoP32a_11245.
Step 7: 7,8-Dihydroneopterin => 6-(Hydroxymethyl)-7,8-dihydropterin. 7,8-Dihydroneopterin <=> Glycolaldehyde + 6-(Hydroxymethyl)-7,8-dihydropterin (R03504, EC 4.1.2.25). Catalysed by 7,8-dihydroneopterin aldolase/epimerase/oxygenase: SporoP32a_10040.
Step 8: 6-(Hydroxymethyl)-7,8-dihydropterin => 6-Hydroxymethyl-7,8-dihydropterin diphosphate. ATP + 6-(Hydroxymethyl)-7,8-dihydropterin <=> AMP + 6-Hydroxymethyl-7,8-dihydropterin diphosphate (R03503, EC 2.7.6.3). Catalysed by 2-amino-4-hydroxy-6-hydroxymethyldihydropteridine diphosphokinase: SporoP32a_10045.
Step 9: From the product of step 7: 6-(Hydroxymethyl)-7,8-dihydropterin => Dihydropteroate. 6-(Hydroxymethyl)-7,8-dihydropterin + 4-Aminobenzoate <=> Dihydropteroate + H2O (R03066, EC 2.5.1.15). Catalysed by dihydropteroate synthase: SporoP32a_10035.
Step 10: From the product of step 8: 6-Hydroxymethyl-7,8-dihydropterin diphosphate => Dihydropteroate. 6-Hydroxymethyl-7,8-dihydropterin diphosphate + 4-Aminobenzoate <=> Diphosphate + Dihydropteroate (R03067, EC 2.5.1.15). Catalysed by dihydropteroate synthase: SporoP32a_10035.
Step 11: Dihydropteroate => Dihydrofolate. ATP + Dihydropteroate + L-Glutamate <=> ADP + Orthophosphate + Dihydrofolate (R02237, EC 6.3.2.12, 6.3.2.17). Catalysed by dihydrofolate synthase / folylpolyglutamate synthase: SporoP32a_02175.
Step 12: Dihydrofolate <=> Tetrahydrofolate. Tetrahydrofolate + NAD+ <=> Dihydrofolate + NADH + H+ (R00936, EC 1.5.1.3). Catalysed by dihydrofolate reductase: SporoP32a_01150. Alternatively: Tetrahydrofolate + NADP+ <=> Dihydrofolate + NADPH + H+ (R00939, EC 1.5.1.3). Catalysed by dihydrofolate reductase: SporoP32a_01150.

## Riboflavin biosynthesis, plants and bacteria, GTP => riboflavin/FMN/FAD (module M00125, complete in this genome)
Step 1: GTP => 2,5-Diamino-6-(5-phospho-D-ribosylamino)pyrimidin-4(3H)-one. GTP + 4 H2O <=> Formate + 2,5-Diamino-6-(5-phospho-D-ribosylamino)pyrimidin-4(3H)-one + 2 Orthophosphate (R00425, EC 3.5.4.25). Catalysed by 3,4-dihydroxy 2-butanone 4-phosphate synthase / GTP cyclohydrolase II: SporoP32a_03715.
Step 2: 2,5-Diamino-6-(5-phospho-D-ribosylamino)pyrimidin-4(3H)-one => 5-Amino-6-(5'-phosphoribosylamino)uracil. Reaction R03459.
Step 3: 5-Amino-6-(5'-phosphoribosylamino)uracil => 5-Amino-6-(5'-phospho-D-ribitylamino)uracil. Reaction R03458.
Step 4: 5-Amino-6-(5'-phospho-D-ribitylamino)uracil => 5-Amino-6-(1-D-ribitylamino)uracil. Reaction R07280.
Step 5: New starting compound: D-Ribulose 5-phosphate => L-3,4-Dihydroxybutan-2-one 4-phosphate. D-Ribulose 5-phosphate <=> L-3,4-Dihydroxybutan-2-one 4-phosphate + Formate (R07281, EC 4.1.99.12). Catalysed by 3,4-dihydroxy 2-butanone 4-phosphate synthase / GTP cyclohydrolase II: SporoP32a_03715.
Step 6: 5-Amino-6-(1-D-ribitylamino)uracil + L-3,4-Dihydroxybutan-2-one 4-phosphate => 6,7-Dimethyl-8-(D-ribityl)lumazine. 5-Amino-6-(1-D-ribitylamino)uracil + L-3,4-Dihydroxybutan-2-one 4-phosphate <=> 6,7-Dimethyl-8-(D-ribityl)lumazine + 2 H2O + Orthophosphate (R04457, EC 2.5.1.78). Catalysed by 6,7-dimethyl-8-ribityllumazine synthase: ribH (SporoP32a_03710).
Step 7: 6,7-Dimethyl-8-(D-ribityl)lumazine => Riboflavin. Reaction R00066.
Step 8: Riboflavin => FMN. ATP + Riboflavin <=> ADP + FMN (R00549, EC 2.7.1.26). Catalysed by riboflavin kinase / FMN adenylyltransferase: SporoP32a_15120.
Step 9: FMN => FAD. ATP + FMN <=> Diphosphate + FAD (R00161, EC 2.7.7.2). Catalysed by riboflavin kinase / FMN adenylyltransferase: SporoP32a_15120.

## Molybdenum cofactor biosynthesis, GTP => molybdenum cofactor (module M00880, complete in this genome)
Step 1: GTP => (8S)-3',8-Cyclo-7,8-dihydroguanosine 5'-triphosphate. GTP + S-Adenosyl-L-methionine + Reduced acceptor <=> (8S)-3',8-Cyclo-7,8-dihydroguanosine 5'-triphosphate + 5'-Deoxyadenosine + L-Methionine + Acceptor (R09394, EC 4.1.99.22). Catalysed by GTP 3',8-cyclase: SporoP32a_11655.
Step 2: (8S)-3',8-Cyclo-7,8-dihydroguanosine 5'-triphosphate => Precursor Z. (8S)-3',8-Cyclo-7,8-dihydroguanosine 5'-triphosphate + H2O <=> Precursor Z + Diphosphate (R11372, EC 4.6.1.17). Catalysed by cyclic pyranopterin monophosphate synthase: SporoP32a_11625.
Step 3: Precursor Z => Molybdopterin. Precursor Z + 2 Thiocarboxy-[sulfur-carrier protein] <=> Molybdopterin + 2 Sulfur-carrier protein (R09395, EC 2.8.1.12). Catalysed by molybdopterin synthase catalytic subunit: SporoP32a_11640.
Step 4: Molybdopterin => Adenylated molybdopterin. ATP + Molybdopterin <=> Diphosphate + Adenylated molybdopterin (R09726, EC 2.7.7.75). Catalysed by molybdopterin adenylyltransferase: SporoP32a_11615.
Step 5: Adenylated molybdopterin => Molybdoenzyme molybdenum cofactor. Adenylated molybdopterin + Molybdate <=> Molybdoenzyme molybdenum cofactor + AMP + H2O (R09735, EC 2.10.1.1). Catalysed by molybdopterin molybdotransferase: SporoP32a_11630.

## Coenzyme A biosynthesis, pantothenate => CoA (module M00120, complete in this genome)
Step 1: Pantothenate => D-4'-Phosphopantothenate. Reaction R03018.
Step 2: D-4'-Phosphopantothenate => (R)-4'-Phosphopantothenoyl-L-cysteine. CTP + D-4'-Phosphopantothenate + L-Cysteine <=> CMP + Diphosphate + (R)-4'-Phosphopantothenoyl-L-cysteine (R04231, EC 6.3.2.5). Catalysed by phosphopantothenoylcysteine decarboxylase / phosphopantothenate---cysteine ligase: SporoP32a_14645.
Step 3: (R)-4'-Phosphopantothenoyl-L-cysteine => Pantetheine 4'-phosphate. (R)-4'-Phosphopantothenoyl-L-cysteine <=> Pantetheine 4'-phosphate + CO2 (R03269, EC 4.1.1.36). Catalysed by phosphopantothenoylcysteine decarboxylase / phosphopantothenate---cysteine ligase: SporoP32a_14645.
Step 4: Pantetheine 4'-phosphate => Dephospho-CoA. ATP + Pantetheine 4'-phosphate <=> Diphosphate + Dephospho-CoA (R03035, EC 2.7.7.3). Catalysed by pantetheine-phosphate adenylyltransferase: coaD (SporoP32a_14385).
Step 5: Dephospho-CoA => CoA. Reaction R00130.

## Cobalamin biosynthesis, cobyrinate a,c-diamide => cobalamin (module M00122, partly present)
Step 1: Cob(II)yrinate a,c diamide => Adenosyl cobyrinate a,c diamide. Reaction R12184.
Step 2: Adenosyl cobyrinate a,c diamide => Adenosyl cobyrinate hexaamide. Adenosyl cobyrinate a,c diamide + 4 L-Glutamine + 4 ATP + 4 H2O <=> Adenosyl cobyrinate hexaamide + 4 L-Glutamate + 4 Orthophosphate + 4 ADP (R05225, EC 6.3.5.10). Catalysed by adenosylcobyric acid synthase: SporoP32a_11990.
Step 3: Adenosyl cobyrinate hexaamide => Adenosyl cobinamide. Reaction R07302.
Step 4: Adenosyl cobinamide => Adenosyl cobinamide phosphate. Adenosyl cobinamide + ATP <=> Adenosyl cobinamide phosphate + ADP (R05221, EC 2.7.1.156). Catalysed by adenosylcobinamide kinase / adenosylcobinamide-phosphate guanylyltransferase: SporoP32a_11985. Alternatively: Adenosyl cobinamide + GTP <=> Adenosyl cobinamide phosphate + GDP (R06558, EC 2.7.1.156). Catalysed by adenosylcobinamide kinase / adenosylcobinamide-phosphate guanylyltransferase: SporoP32a_11985.
Step 5: Adenosyl cobinamide phosphate => Adenosine-GDP-cobinamide. Adenosyl cobinamide phosphate + GTP <=> Adenosine-GDP-cobinamide + Diphosphate (R05222, EC 2.7.7.62). Catalysed by adenosylcobinamide kinase / adenosylcobinamide-phosphate guanylyltransferase: SporoP32a_11985.
Step 6: New starting compound: Dimethylbenzimidazole => N1-(5-Phospho-alpha-D-ribosyl)-5,6-dimethylbenzimidazole. Nicotinate D-ribonucleotide + Dimethylbenzimidazole <=> Nicotinate + N1-(5-Phospho-alpha-D-ribosyl)-5,6-dimethylbenzimidazole + H+ (R04148, EC 2.4.2.21). Catalysed by nicotinate-nucleotide--dimethylbenzimidazole phosphoribosyltransferase: SporoP32a_03765.
Step 7: N1-(5-Phospho-alpha-D-ribosyl)-5,6-dimethylbenzimidazole => alpha-Ribazole. Reaction R04594.
Step 8: Adenosine-GDP-cobinamide + alpha-Ribazole => Cobamide coenzyme. Cobamide coenzyme + GMP <=> Adenosine-GDP-cobinamide + alpha-Ribazole (R05223, EC 2.7.8.26). Catalysed by adenosylcobinamide-GDP ribazoletransferase: SporoP32a_11995.

## Pyrimidine ribonucleotide biosynthesis, UMP => UDP/UTP,CDP/CTP (module M00052, partly present)
Step 1: UMP <=> UDP. ATP + UMP <=> ADP + UDP (R00158, EC 2.7.4.22). Catalysed by uridylate kinase: pyrH (SporoP32a_15040).
Step 2: UDP <=> UTP. Reaction R00156.
Step 3: UTP => CTP. ATP + UTP + Ammonia <=> ADP + Orthophosphate + CTP (R00571, EC 6.3.4.2). Catalysed by CTP synthase: SporoP32a_12055. Alternatively: ATP + UTP + L-Glutamine + H2O <=> ADP + Orthophosphate + CTP + L-Glutamate (R00573, EC 6.3.4.2). Catalysed by CTP synthase: SporoP32a_12055.
Step 4: CTP <=> CDP. Reaction R00570.

## Further reactions
* Uroporphyrinogen III => Precorrin 2. 2 S-Adenosyl-L-methionine + Uroporphyrinogen III <=> 2 S-Adenosyl-L-homocysteine + Precorrin 2 (R03194, EC 2.1.1.107). Catalysed by uroporphyrin-III C-methyltransferase: SporoP32a_05945.
* (1R,6R)-6-Hydroxy-2-succinylcyclohexa-2,4-diene-1-carboxylate => 2-Succinylbenzoate. 2-Succinylbenzoate + H2O <=> (1R,6R)-6-Hydroxy-2-succinylcyclohexa-2,4-diene-1-carboxylate (R04031, EC 4.2.1.113). Catalysed by o-succinylbenzoate synthase: SporoP32a_03730.
* 2-Succinylbenzoyl-CoA => 1,4-Dihydroxy-2-naphthoyl-CoA. 2-Succinylbenzoyl-CoA <=> 1,4-Dihydroxy-2-naphthoyl-CoA + H2O (R07263, EC 4.1.3.36). Catalysed by naphthoate synthase: SporoP32a_04055.
* 1,4-Dihydroxy-2-naphthoyl-CoA => 1,4-Dihydroxy-2-naphthoate. 1,4-Dihydroxy-2-naphthoyl-CoA + H2O <=> 1,4-Dihydroxy-2-naphthoate + CoA (R07262, EC 3.1.2.28). Catalysed by 1,4-dihydroxy-2-naphthoyl-CoA hydrolase: SporoP32a_04445.
* L-Glutamate => L-Glutamyl-tRNA(Glu). tRNA(Glu) + L-Glutamate + ATP <=> L-Glutamyl-tRNA(Glu) + Diphosphate + AMP (R05578, EC 6.1.1.24). Catalysed by nondiscriminating glutamyl-tRNA synthetase: SporoP32a_08345.
* (S)-4-Amino-5-oxopentanoate => 5-Aminolevulinate. 5-Aminolevulinate <=> (S)-4-Amino-5-oxopentanoate (R02272, EC 5.4.3.8). Catalysed by glutamate-1-semialdehyde 2,1-aminomutase: SporoP32a_02250, SporoP32a_05765.
* Hydroxymethylbilane => Uroporphyrinogen III. Hydroxymethylbilane <=> Uroporphyrinogen III + H2O (R03165, EC 4.2.1.75). Catalysed by uroporphyrinogen-III synthase: SporoP32a_02260.
* 3-Ketoglutaryl-[acp] methyl ester => 3-Hydroxyglutaryl-[acp] methyl ester. 3-Ketoglutaryl-[acp] methyl ester + NADPH + H+ <=> 3-Hydroxyglutaryl-[acp] methyl ester + NADP+ (R10116, EC 1.1.1.100). Catalysed by 3-oxoacyl-[acyl-carrier protein] reductase: SporoP32a_14730.
* 3-Ketopimeloyl-[acp] methyl ester => 3-Hydroxypimeloyl-[acp] methyl ester. 3-Ketopimeloyl-[acp] methyl ester + NADPH + H+ <=> 3-Hydroxypimeloyl-[acp] methyl ester + NADP+ (R10120, EC 1.1.1.100). Catalysed by 3-oxoacyl-[acyl-carrier protein] reductase: SporoP32a_14730.
* Adenylyl-[sulfur-carrier protein] => Thiocarboxy-[sulfur-carrier protein]. [Enzyme]-S-sulfanylcysteine + Adenylyl-[sulfur-carrier protein] + Reduced acceptor <=> AMP + Thiocarboxy-[sulfur-carrier protein] + [Enzyme]-cysteine + Acceptor (R07461, EC 2.8.1.4). Catalysed by tRNA uracil 4-sulfurtransferase: SporoP32a_03000.
* 1-Deoxy-D-xylulose 5-phosphate + Iminoglycine + Thiocarboxy-[sulfur-carrier protein] => 2-[(2R,5Z)-2-Carboxy-4-methylthiazol-5(2H)-ylidene]ethyl phosphate. 1-Deoxy-D-xylulose 5-phosphate + Iminoglycine + Thiocarboxy-[sulfur-carrier protein] <=> 2-[(2R,5Z)-2-Carboxy-4-methylthiazol-5(2H)-ylidene]ethyl phosphate + Sulfur-carrier protein + 2 H2O (R10247, EC 2.8.1.10). Catalysed by thiazole synthase: SporoP32a_10780.
* 4-Amino-5-hydroxymethyl-2-methylpyrimidine diphosphate + 2-(2-Carboxy-4-methylthiazol-5-yl)ethyl phosphate => Thiamin monophosphate. 4-Amino-5-hydroxymethyl-2-methylpyrimidine diphosphate + 2-(2-Carboxy-4-methylthiazol-5-yl)ethyl phosphate <=> Thiamin monophosphate + Diphosphate + CO2 (R10712, EC 2.5.1.3). Catalysed by thiamine-phosphate pyrophosphorylase: thiE (SporoP32a_08465).
* Demethylmenaquinol => Menaquinol. Demethylmenaquinol + S-Adenosyl-L-methionine <=> Menaquinol + S-Adenosyl-L-homocysteine (R09736, EC 2.1.1.163). Catalysed by demethylmenaquinone methyltransferase / 2-methoxy-6-polyprenyl-1,4-benzoquinol methylase: SporoP32a_15760.
* 2-Methoxy-6-all-trans-polyprenyl-1,4-benzoquinol => 5-Methoxy-2-methyl-3-(all-trans-polyprenyl)benzene-1,4-diol. S-Adenosyl-L-methionine + 2-Methoxy-6-all-trans-polyprenyl-1,4-benzoquinol <=> S-Adenosyl-L-homocysteine + 5-Methoxy-2-methyl-3-(all-trans-polyprenyl)benzene-1,4-diol (R09737, EC 2.1.1.201). Catalysed by demethylmenaquinone methyltransferase / 2-methoxy-6-polyprenyl-1,4-benzoquinol methylase: SporoP32a_15760.
* L-Tryptophan => L-Formylkynurenine. L-Tryptophan + Oxygen <=> L-Formylkynurenine (R00678, EC 1.13.11.11). Catalysed by tryptophan 2,3-dioxygenase: SporoP32a_08690.
* 3-Hydroxy-L-kynurenine => 3-Hydroxyanthranilate. 3-Hydroxy-L-kynurenine + H2O <=> 3-Hydroxyanthranilate + L-Alanine (R02668, EC 3.7.1.3). Catalysed by kynureninase: SporoP32a_08700.
* Nicotinate D-ribonucleotide => Deamino-NAD+. ATP + Nicotinate D-ribonucleotide <=> Diphosphate + Deamino-NAD+ (R03005, EC 2.7.7.18). Catalysed by nicotinate-nucleotide adenylyltransferase: nadD (SporoP32a_16280).
* Deamino-NAD+ => NAD+. ATP + Deamino-NAD+ + Ammonia <=> AMP + Diphosphate + NAD+ (R00189, EC 6.3.1.5). Catalysed by NAD+ synthase: SporoP32a_06510.
* 2-Oxo-3-hydroxy-4-phosphobutanoate <=> O-Phospho-4-hydroxy-L-threonine. O-Phospho-4-hydroxy-L-threonine + 2-Oxoglutarate <=> 2-Oxo-3-hydroxy-4-phosphobutanoate + L-Glutamate (R05085, EC 2.6.1.52). Catalysed by phosphoserine aminotransferase: SporoP32a_15370.
* 3-Methyl-2-oxobutanoic acid => 2-Dehydropantoate. 5,10-Methylenetetrahydrofolate + 3-Methyl-2-oxobutanoic acid + H2O <=> Tetrahydrofolate + 2-Dehydropantoate (R01226, EC 2.1.2.11). Catalysed by 3-methyl-2-oxobutanoate hydroxymethyltransferase: SporoP32a_15880.
* Thiamin monophosphate => Thiamine. Thiamin monophosphate + H2O <=> Thiamine + Orthophosphate (R02135, EC 3.1.3.1). Catalysed by alkaline phosphatase: SporoP32a_11245.
* L-Glutamine => Carbamoyl phosphate. 2 ATP + L-Glutamine + HCO3- + H2O <=> 2 ADP + Orthophosphate + L-Glutamate + Carbamoyl phosphate (R00575, EC 6.3.5.5). Catalysed by carbamoyl-phosphate synthase large subunit: SporoP32a_14605; carbamoyl-phosphate synthase small subunit: SporoP32a_14600.
* L-Valine <=> 3-Methyl-2-oxobutanoic acid. L-Valine + 2-Oxoglutarate <=> 3-Methyl-2-oxobutanoic acid + L-Glutamate (R01214, EC 2.6.1.42). Catalysed by branched-chain amino acid aminotransferase: SporoP32a_15465, SporoP32a_16165.
* 3-Aminopropanal => beta-Alanine. 3-Aminopropanal + NAD+ + H2O <=> beta-Alanine + NADH + H+ (R00904, EC 1.2.1.3). Catalysed by aldehyde dehydrogenase (NAD+): SporoP32a_00965, SporoP32a_14050.
* 4-Amino-4-deoxychorismate => 4-Aminobenzoate. 4-Amino-4-deoxychorismate <=> 4-Aminobenzoate + Pyruvate (R05553, EC 4.1.3.38). Catalysed by 4-amino-4-deoxychorismate lyase: SporoP32a_10030.
* Heme => Heme O. Heme + H2O + trans,trans-Farnesyl diphosphate <=> Heme O + Diphosphate (R07411, EC 2.5.1.141). Catalysed by heme o synthase: SporoP32a_03745, SporoP32a_14285.
* Heme O => Heme A. Heme O + H2O + 2 Acceptor <=> Heme A + 2 Reduced acceptor (R07412, EC 1.17.99.9). Catalysed by heme a synthase: SporoP32a_14280.
* GTP => 7,8-Dihydroneopterin 3'-triphosphate. GTP + H2O <=> 7,8-Dihydroneopterin 3'-triphosphate + Formate (R00424, EC 3.5.4.16). Catalysed by GTP cyclohydrolase IA: SporoP32a_15745.
* 4-Methyl-5-(2-phosphooxyethyl)thiazole + 4-Amino-5-hydroxymethyl-2-methylpyrimidine diphosphate => Thiamin monophosphate. 4-Amino-5-hydroxymethyl-2-methylpyrimidine diphosphate + 4-Methyl-5-(2-phosphooxyethyl)thiazole <=> Diphosphate + Thiamin monophosphate (R03223, EC 2.5.1.3). Catalysed by thiamine-phosphate pyrophosphorylase: thiE.
* NAD+ => NADP+. ATP + NAD+ <=> ADP + NADP+ (R00104, EC 2.7.1.23). Catalysed by NAD+ kinase: ppnK (SporoP32a_02980), ppnK (SporoP32a_13935).
* Dihydrofolate <=> Folate. Dihydrofolate + NAD+ <=> Folate + NADH + H+ (R02235, EC 1.5.1.3). Catalysed by dihydrofolate reductase: SporoP32a_01150.
* Folate => Tetrahydrofolate. Tetrahydrofolate + 2 NAD+ <=> Folate + 2 NADH + 2 H+ (R00937, EC 1.5.1.3). Catalysed by dihydrofolate reductase: SporoP32a_01150.
* Tetrahydrofolate <=> THF-L-glutamate. ATP + Tetrahydrofolate + L-Glutamate <=> ADP + Orthophosphate + THF-L-glutamate (R00942, EC 6.3.2.17). Catalysed by dihydrofolate synthase / folylpolyglutamate synthase: SporoP32a_02175.
* Folate => Tetrahydrofolate. Tetrahydrofolate + 2 NADP+ <=> Folate + 2 NADPH + 2 H+ (R00940, EC 1.5.1.3). Catalysed by dihydrofolate reductase: SporoP32a_01150.
* Dihydrofolate <=> Folate. Dihydrofolate + NADP+ <=> Folate + NADPH + H+ (R02236, EC 1.5.1.3). Catalysed by dihydrofolate reductase: SporoP32a_01150.
* 5-(2-Hydroxyethyl)-4-methylthiazole => 4-Methyl-5-(2-phosphooxyethyl)thiazole. ATP + 5-(2-Hydroxyethyl)-4-methylthiazole <=> ADP + 4-Methyl-5-(2-phosphooxyethyl)thiazole (R04448, EC 2.7.1.50). Catalysed by hydroxyethylthiazole kinase: SporoP32a_08455.
* Enzyme N6-(dihydrolipoyl)lysine <=> Enzyme N6-(lipoyl)lysine. Enzyme N6-(dihydrolipoyl)lysine + NAD+ <=> Enzyme N6-(lipoyl)lysine + NADH + H+ (R07618, EC 1.8.1.4). Catalysed by dihydrolipoyl dehydrogenase: SporoP32a_00500, SporoP32a_14210.
* Pyridoxal <=> Pyridoxal phosphate. ATP + Pyridoxal <=> ADP + Pyridoxal phosphate (R00174, EC 2.7.1.35). Catalysed by pyridoxine kinase: SporoP32a_00715, SporoP32a_11865.
* Pyridoxine <=> Pyridoxine phosphate. ATP + Pyridoxine <=> ADP + Pyridoxine phosphate (R01909, EC 2.7.1.35). Catalysed by pyridoxine kinase: SporoP32a_00715, SporoP32a_11865.
* L-Cysteine => [Enzyme]-S-sulfanylcysteine. [Enzyme]-cysteine + L-Cysteine <=> [Enzyme]-S-sulfanylcysteine + L-Alanine (R07460, EC 2.8.1.7). Catalysed by cysteine desulfurase: SporoP32a_03005, SporoP32a_16140, SporoP32a_16185.
* Octanoic acid => [Lipoyl-carrier protein E2]-N6-octanoyl-L-lysine. ATP + Octanoic acid + Lipoyl-carrier protein E2 <=> [Lipoyl-carrier protein E2]-N6-octanoyl-L-lysine + AMP + Diphosphate (R12429, EC 6.3.1.20). Catalysed by lipoate---protein ligase: SporoP32a_13370.
* 7,8-Dihydrobiopterin => Tetrahydrobiopterin. Tetrahydrobiopterin + NADP+ <=> 7,8-Dihydrobiopterin + NADPH + H+ (R11765, EC 1.5.1.3). Catalysed by dihydrofolate reductase: SporoP32a_01150.
* THF-polyglutamate <=> THF-polyglutamate. ATP + THF-polyglutamate(n) + L-Glutamate <=> ADP + Orthophosphate + THF-polyglutamate(n+1) (R04241, EC 6.3.2.17). Catalysed by dihydrofolate synthase / folylpolyglutamate synthase: SporoP32a_02175.

## Modules complete in this genome
* Riboflavin biosynthesis, plants and bacteria, GTP => riboflavin/FMN/FAD (M00125)
* Tetrahydrofolate biosynthesis, GTP => THF (M00126)
* Menaquinone biosynthesis, chorismate (+ polyprenyl-PP) => menaquinol (M00116)
* Pantothenate biosynthesis, valine/L-aspartate => pantothenate (M00119)
* Coenzyme A biosynthesis, pantothenate => CoA (M00120)
* Molybdenum cofactor biosynthesis, GTP => molybdenum cofactor (M00880)
